# De Novo Triacylglycerol Biosynthesis TG(18:1(11Z)/20:3(5Z,8Z,11Z)/18:1(9Z)) (SMP0021868, PW022743)

Organism: Homo sapiens
Category: Metabolite Pathway / Metabolic

## Steps
1. NADH + Dihydroxyacetone phosphate + Hydrogen Ion => NAD + Glycerol 3-phosphate; catalysed by Glycerol-3-phosphate dehydrogenase [NAD(+)], cytoplasmic (GPD1)
2. Glycerol 3-phosphate + cis-Vaccenoyl-CoA => Coenzyme A + LPA(18:1(11Z)/0:0); catalysed by Glycerol-3-phosphate acyltransferase 1, mitochondrial (GPAM)
3. Meadoyl-CoA + LPA(18:1(11Z)/0:0) => Coenzyme A + PA(18:1(11Z)/20:3(5Z,8Z,11Z)); catalysed by 1-acyl-sn-glycerol-3-phosphate acyltransferase alpha (AGPAT1)
4. Water + PA(18:1(11Z)/20:3(5Z,8Z,11Z)) => DG(18:1(11Z)/20:3(5Z,8Z,11Z)/0:0) + Phosphate; catalysed by Phosphatidate phosphatase LPIN1 (LPIN1)
5. Oleoyl-CoA + DG(18:1(11Z)/20:3(5Z,8Z,11Z)/0:0) => Coenzyme A + TG(18:1(11Z)/20:3(5Z,8Z,11Z)/18:1(9Z)); catalysed by Diacylglycerol O-acyltransferase 1 (DGAT1)

## Linked pathways
Glycolysis via Dihydroxyacetone phosphate

## Proteins
Glycerol-3-phosphate acyltransferase 1, mitochondrial (GPAM, Q9HCL2); Glycerol-3-phosphate dehydrogenase [NAD(+)], cytoplasmic (GPD1, P21695); 1-acyl-sn-glycerol-3-phosphate acyltransferase alpha (AGPAT1, Q99943); Diacylglycerol O-acyltransferase 1 (DGAT1, O75907); Phosphatidate phosphatase LPIN1 (LPIN1, Q14693)

## Metabolites
Coenzyme A; DG(18:1(11Z)/20:3(5Z,8Z,11Z)/0:0); Dihydroxyacetone phosphate; Glycerol 3-phosphate; Hydrogen Ion; LPA(18:1(11Z)/0:0); Meadoyl-CoA; NAD; NADH; Oleoyl-CoA; PA(18:1(11Z)/20:3(5Z,8Z,11Z)); Phosphate; TG(18:1(11Z)/20:3(5Z,8Z,11Z)/18:1(9Z)); Water; cis-Vaccenoyl-CoA

## Description
A triglyceride (TG, triacylglycerol, TAG, or triacylglyceride) is an ester derived from glycerol and three fatty acids. Triglycerides are the main constituents of body fat in humans and other animals, as well as vegetable fat. They are also present in the blood to enable the bidirectional transference of adipose fat and blood glucose from the liver, and are a major component of human skin oils. (Wikipedia) De novo biosynthesis of triglycerides is also known as the phosphatidic acid pathway, and it is mainly associated with the liver and adipose tissue. All membrane-localized enzymes are coloured dark green in the image. First, dihydroxyacetone phosphate (or glycerone phosphate) from glycolysis is used by the cytosolic enzyme glycerol-3-phosphate dehydrogenase [NAD(+)] to synthesize sn-glycerol 3-phosphate. Second, the mitochondrial outer membrane enzyme glycerol-3-phosphate acyltransferase esterifies an acyl-group to the sn-1 position of sn-glycerol 3-phosphate to form 1-acyl-sn-glycerol 3-phosphate (lysophosphatidic acid or LPA). The next three steps are localized to the endoplasmic reticulum membrane. The enzyme 1-acyl-sn-glycerol-3-phosphate acyltransferase converts LPA into phosphatidic acid (1,2-diacyl-sn-glycerol 3-phosphate) by esterifying an acyl-group to the sn-2 position of the glycerol backbone. Next, magnesium-dependent phosphatidate phosphatase catalyzes the conversion of phosphatidic acid into diacylglycerol. Last, the enzyme diacylglycerol O-acyltransferase synthesizes triacylglycerol from diacylglycerol and a fatty acyl-CoA.

## References
PMID 18238778, PMID 21873652, PMID 16214399, PMID 8944226, PMID 24549054, PMID 7772607, PMID 14702039, PMID 17974005